Model Exported from COBRA Toolbox (hongzhonglu/yeast_GEM_multi_omics_analysis): Amino sugar and nucleotide sugar metabolism
Organism: Saccharomyces cerevisiae S288C
8 reactions and 10 genes.

- UDP-N-acetyl-alpha-D-glucosamine -> chitin + H+ + UDP in the cytoplasm. chitin synthase, encoded by CHS3 [YBR023C] or CHS2 [YBR038W] or CHS1 [YNL192W].
- chitin + H2O <-> N-Acetyl-D-glucosamine in the cytoplasm. [1,4-(N-Acetyl-beta-D-glucosaminyl)]n glycanohydrolase, encoded by CTS2 [YDR371W] or CTS1 [YLR286C]. added after new annotation (PR #142)
- alpha-D-glucosamine 1-phosphate <-> alpha-D-glucosamine 6-phosphate in the cytoplasm. phosphoglucosamine mutase, encoded by PCM1 [YEL058W].
- alpha-D-glucosamine 6-phosphate + H2O -> ammonium + D-fructose 6-phosphate in the cytoplasm. glucosamine-6-phosphate deaminase, no gene assigned.
- acetyl-CoA + alpha-D-glucosamine 6-phosphate -> CoA + H+ + N-acetyl-D-glucosamine 6-phosphate in the cytoplasm. N-acetylglucosamine-6-phosphate synthase, encoded by GNA1 [YFL017C]. alternative MetaNetX ID MNXR124394 (PR #220) | rxnDirection curated (PR #227)
- N-acetyl-D-glucosamine 6-phosphate <-> N-acetyl-alpha-D-glucosamine 1-phosphate in the cytoplasm. phosphoacetylglucosamine mutase, encoded by PCM1 [YEL058W].
- NADH + 2 Ferricytochrome b5 <-> H+ + NAD + 2 Ferrocytochrome b5 in the cytoplasm. NADH:ferricytochrome-b5 oxidoreductase, encoded by CBR1 [YIL043C] or PGA3 [YML125C]. added after new annotation (PR #142)
- NADH + 2 Ferricytochrome b5 <-> H+ + NAD + 2 Ferrocytochrome b5 in the cytoplasm. NADH-cytochrome b5 reductase 1 (EC 1.6.2.2) (Microsomal cytochrome b reductase) (P35), encoded by CBR1 [YIL043C] or MCR1 [YKL150W] or PGA3 [YML125C]. added after new annotation (PR #142)